Riboflavin, FMN and FAD metabolism in Staphylococcus aureus subsp. aureus JH1
Subsystem of Staphylococcus aureus subsp. aureus JH1 SEED model (ModelSEED/ProjectNotebooks), a genome-scale metabolic model of Staphylococcus aureus subsp. aureus JH1. It holds 8 reactions and 5 genes.

1. GTP 7,8-8,9-dihydrolase (pyrophosphate-forming) (rxn00300), EC 3.5.4.25
   3 H2O + GTP => PPi + Formate + H+ + 2,5-Diamino-6-(5'-phosphoribosylamino)-4-pyrimidineone  (cytosol)
   Genes: peg.125

2. 2,5-Diamino-6-hydroxy-4-(5-phosphoribosylamino)-pyrimidine (rxn02475), EC 3.5.4.26
   H2O + H+ + 2,5-Diamino-6-(5'-phosphoribosylamino)-4-pyrimidineone => NH3 + 5-Amino-6--5-phosphoribosylaminouracil  (cytosol)
   Genes: peg.127

3. 5-amino-6-(5-phosphoribitylamino)uracil:NADP+ 1'-oxidoreductase (rxn02474), EC 1.1.1.193
   NADP + 5-Amino-6--5-phosphoribitylaminouracil <=> NADPH + H+ + 5-Amino-6--5-phosphoribosylaminouracil  (cytosol)
   Genes: peg.127

4. 3,4-Dihydroxy-2-butanone 4-phosphate synthase (rxn05040), EC 4.1.99.12
   D-Ribulose5-phosphate => Formate + H+ + 3-4-dihydroxy-2-butanone4-phosphate  (cytosol)
   Genes: peg.125

5. 6,7-Dimethyl-8-(1-D-ribityl)lumazine:6,7-dimethyl-8-(1-D-ribityl) (rxn03080), EC 2.5.1.9
   4--1-D-Ribitylamino-5-aminouracil + 3-4-dihydroxy-2-butanone4-phosphate <=> 2 H2O + Phosphate + H+ + 6-7-Dimethyl-8--1-D-ribityllumazine  (cytosol)
   Genes: peg.124

6. 6,7-Dimethyl-8-(1-D-ribityl)lumazine:6,7-dimethyl-8-(1-D-ribityl) (rxn00048), EC 2.5.1.9
   2 6-7-Dimethyl-8--1-D-ribityllumazine <=> Riboflavin + 4--1-D-Ribitylamino-5-aminouracil  (cytosol)
   Genes: peg.126

7. ATP:riboflavin 5'-phosphotransferase (rxn00392), EC 2.7.1.26
   ATP + Riboflavin <=> ADP + FMN  (cytosol)
   Genes: peg.1668

8. ATP:FMN adenylyltransferase (rxn00122), EC 2.7.7.2
   ATP + FMN <=> PPi + FAD  (cytosol)
   Genes: peg.1668